v4.1.2 (Halion1/dFBA-Y.lipo): Porphyrin and chlorophyll metabolism
Organism: Yarrowia lipolytica
14 reactions and 13 genes.

1. 5-aminolevulinate synthase, EC 2.3.1.37
   H+ + L-glycine + succinyl-CoA -> 5-aminolevulinate + CO2 + CoA  (mitochondrion)
   Genes: YALI0C06083g
   Note: Reaction included due to orthology and bidirectional BLAST with S. cerevisiae gene, added by getModelFromHomology

2. glutamyl-tRNA synthetase, EC 6.1.1.17
   ATP + L-glutamate + tRNA(Glu) -> AMP + diphosphate + Glu-tRNA(Glu)  (cytoplasm)
   Genes: YALI0E28468g
   Note: Reaction included due to orthology and bidirectional BLAST with S. cerevisiae gene, added by getModelFromHomology

3. glutamyl-tRNA synthetase, EC 6.1.1.17
   ATP + L-glutamate + tRNA(Glu), mitchondrial -> AMP + diphosphate + Glu-tRNA(Glu)  (mitochondrion)
   Genes: YALI0E17919g
   Evidence: PMID 7607232
   Note: Reaction included due to orthology and bidirectional BLAST with S. cerevisiae gene, added by getModelFromHomology

4. porphobilinogen synthase, EC 4.2.1.24
   2 5-aminolevulinate -> H+ + 2 H2O + porphobilinogen  (cytoplasm)
   Genes: YALI0F20790g
   Note: Reaction included due to orthology and bidirectional BLAST with S. cerevisiae gene, added by getModelFromHomology

5. hydroxymethylbilane synthase, EC 2.5.1.61
   H2O + 4 porphobilinogen -> 4 ammonium + preuroporphyrinogen  (cytoplasm)
   Genes: YALI0F26609g
   Note: Reaction included due to orthology and bidirectional BLAST with S. cerevisiae gene, added by getModelFromHomology

6. uroporphyrinogen-III synthase, EC 4.2.1.75
   preuroporphyrinogen -> H2O + uroporphyrinogen III  (cytoplasm)
   Genes: YALI0F09449g
   Note: Reaction included due to orthology with S. cerevisiae gene, added by getModelFromHomology

7. uroporphyrinogen decarboxylase (uroporphyrinogen III), EC 4.1.1.37
   4 H+ + uroporphyrinogen III -> 4 CO2 + coproporphyrinogen III  (cytoplasm)
   Genes: YALI0C01716g
   Note: Reaction included due to orthology and bidirectional BLAST with S. cerevisiae gene, added by getModelFromHomology

8. coproporphyrinogen oxidase (O2 required), EC 1.3.3.3
   coproporphyrinogen III + 2 H+ + oxygen -> 2 CO2 + 2 H2O + protoporphyrinogen  (cytoplasm)
   Genes: YALI0E29975g
   Note: Reaction included due to orthology and bidirectional BLAST with S. cerevisiae gene, added by getModelFromHomology

9. uroporphyrinogen methyltransferase, EC 2.1.1.107
   2 S-adenosyl-L-methionine + uroporphyrinogen III -> H+ + precorrin-2 + 2 S-adenosyl-L-homocysteine  (cytoplasm)
   Genes: YALI0A01133g
   Note: Reaction included due to orthology and bidirectional BLAST with S. cerevisiae gene, added by getModelFromHomology

10. sirohydrochlorin dehydrogenase, EC 1.3.1.76, 4.99.1.4
   NAD + precorrin-2 -> H+ + NADH + sirohydrochlorin  (cytoplasm)
   Genes: YALI0E11385g
   Evidence: PMID 11980703
   Note: Reaction included due to orthology with S. cerevisiae gene, added by getModelFromHomology

11. sirohydrochlorin ferrochetalase, EC 1.3.1.76, 4.99.1.4
   iron + sirohydrochlorin -> 3 H+ + siroheme  (cytoplasm)
   Genes: YALI0E11385g
   Evidence: PMID 11980703
   Note: Reaction included due to orthology with S. cerevisiae gene, added by getModelFromHomology

12. protoporphyrinogen oxidase, EC 1.3.3.4
   3 oxygen + 2 protoporphyrinogen -> 6 H2O + 2 protoporphyrin  (mitochondrion)
   Genes: YALI0D23331g
   Note: Reaction included due to orthology with S. cerevisiae gene, added by getModelFromHomology

13. ferrochelatase, EC 4.99.1.1
   iron + protoporphyrin -> ferroheme b + 2 H+  (mitochondrion)
   Genes: YALI0F19470g
   Note: Reaction included due to orthology and bidirectional BLAST with S. cerevisiae gene, added by getModelFromHomology

14. Heme O synthase, EC 2.5.1.-
   farnesyl diphosphate + ferroheme b + H2O -> diphosphate + heme o  (mitochondrion)
   Genes: YALI0F23727g
   Evidence: PMID 11788607
   Note: Reaction included due to orthology and bidirectional BLAST with S. cerevisiae gene, added by getModelFromHomology